Arginine and Proline Metabolism in an organism or community that the file does not name
Subsystem of iNX1344_original (zoey-rw/soil_microbe_GEMs), a genome-scale metabolic model of an organism or community that the file does not name. It holds 3 reactions and 7 genes.

reaction | equation | compartment | EC | gene rule | PMID
Rnxatu0071: AMPTASEPG | M00001 + M04848 -> M00146 + M00038 | cytosol | - | Atu0984 or Atu0214 or Atu1110 | - Closed in the default model.
Rnxatu0074: GHBDHx | M00003 + M00860 -> M00079 + M00229 + M00004 | cytosol | - | Atu4129 or Atu2738 or Atu5138 | -
Rnxatu0084: Succinylglutamic semialdehyde dehydrogenase | M00001 + M00003 + M02891 -> 2 M00079 + M00004 + M02890 | cytosol | - | Atu5137 | - Closed in the default model.

Genes: Atu0984, Atu0214, Atu1110, Atu4129, Atu2738, Atu5138, Atu5137